Fatty Acid Metabolism in Pseudomonas putida KT2440
Subsystem of iJN1463_naringenin_corrected (SBGlab/introduccion_a_FLYCOP), a genome-scale metabolic model of Pseudomonas putida KT2440. It holds 140 reactions and 13 genes.
The model file names no subsystems; reactions are grouped by the subsystem or pathway that their identifiers have in BiGG, VMH, KEGG or MetaCyc, so a group may be only a fragment of its pathway.

- 3 hydroxy 11Z octadecenyl CoA <-> H2O + Trans cis octadeca 2 11 dienoyl CoA in the cytosol. 3 hydroxyacyl CoA dehydratase  3 hydroxy  11Z  octadecenyl CoA, encoded by PP_2136 or PP_2217.
- FAD + Vaccenyl coenzyme A <-> FADH2 + Trans cis octadeca 2 11 dienoyl CoA in the cytosol. Acyl CoA dehydrogenase  vaccenyl CoA, encoded by PP_1893.
- S 3 hydroxy 9Z hexadecenyl CoA <-> H2O + (E)-hexadec-2-enoyl-CoA in the cytosol. 3 hydroxyacyl CoA dehydratase  3 hydroxy  9Z  hexadecenyl CoA, encoded by PP_2136 or PP_2217.
- FAD + Hexadecenoyl-CoA (n-C16:1CoA) <-> FADH2 + (E)-hexadec-2-enoyl-CoA in the cytosol. Acyl CoA dehydrogenase  cis hexadec 9 enoyl CoA, encoded by PP_1893.
- S 3 hydroxy 7Z tetradecenyl CoA <-> H2O + Trans cis tetradeca 2 7 dienoyl CoA in the cytosol. 3 hydroxyacyl CoA dehydratase  3 hydroxy  7Z  tetradecenyl CoA, encoded by PP_2136 or PP_2217.
- FAD + Tetradecenoyl-CoA (n-C14:1CoA) <-> FADH2 + Trans cis tetradeca 2 7 dienoyl CoA in the cytosol. Acyl CoA dehydrogenase  cis tetradec 7 enoyl CoA, encoded by PP_1893.
- S 3 hydroxy 5Z dodedecenyl CoA <-> Trans cis dodedeca 2 5 dienoyl CoA + H2O in the cytosol. 3 hydroxyacyl CoA dehydratase  3 hydroxy  5Z  dodedecenyl CoA, encoded by PP_2136 or PP_2217.
- Cis dodedec 5 enoyl CoA + FAD <-> Trans cis dodedeca 2 5 dienoyl CoA + FADH2 in the cytosol. Acyl CoA dehydrogenase  cis dodedec 5 enoyl CoA  C121d5, encoded by PP_1893.
- S 3 hydroxy 9Z octadecenyl CoA <-> H2O + Trans cis octadeca 2 9 dienoyl CoA in the cytosol. 3 hydroxyacyl CoA dehydratase  3 hydroxy  9Z  octadecenyl CoA, encoded by PP_2136 or PP_2217.
- FAD + Octadecenoyl-CoA (n-C18:1CoA) <-> FADH2 + Trans cis octadeca 2 9 dienoyl CoA in the cytosol. Acyl CoA dehydrogenase  acyl CoA dehydrogenase  oleicyl CoA   C181d9, encoded by PP_1893.
- S 3 hydroxy 7Z hexadecenyl CoA <-> H2O + Trans cis hexadeca 2 7 dienoyl CoA in the cytosol. 3 hydroxyacyl CoA dehydratase  3 hydroxy  7Z  hexadecenyl CoA, encoded by PP_2136 or PP_2217.
- FAD + Cis hexadec 7 enoyl CoA <-> FADH2 + Trans cis hexadeca 2 7 dienoyl CoA in the cytosol. Acyl CoA dehydrogenase  cis hexadec 7 enoyl CoA, encoded by PP_1893.
- 3-hydroxy-(5Z)-dodecenoyl-CoA <-> H2O + Trans cis tetradeca 2 5 dienoyl CoA in the cytosol. 3 hydroxyacyl CoA dehydratase  3 hydroxy  5Z  tetradecenyl CoA, encoded by PP_2136 or PP_2217.
- FAD + Cis tetradec 5 enoyl CoATetradecenoyl CoA n C141d5CoA <-> FADH2 + Trans cis tetradeca 2 5 dienoyl CoA in the cytosol. Acyl CoA dehydrogenase  cis tetradec 5 enoyl CoA, encoded by PP_1893.
- S 3 hydroxy 6Z octadecenyl CoA <-> H2O + Trans cis octadeca 2 6 dienoyl CoA in the cytosol. 3 hydroxyacyl CoA dehydratase  3 hydroxy  6Z  octadecenyl CoA, encoded by PP_2136 or PP_2217.
- FAD + Petroselenic coenzyme A <-> FADH2 + Trans cis octadeca 2 6 dienoyl CoA in the cytosol. Acyl CoA dehydrogenase  petroselenyl CoA, encoded by PP_1893.
- S 3 hydroxy 4Z hexadecenyl CoA <-> H2O + Trans cis hexadeca 2 4 dienoyl CoA in the cytosol. 3 hydroxyacyl CoA dehydratase  3 hydroxy  4Z  hexadecenyl CoA, encoded by PP_2136 or PP_2217.
- FAD + Cis hexadec 4 enoyl CoA <-> FADH2 + Trans cis hexadeca 2 4 dienoyl CoA in the cytosol. Acyl CoA dehydrogenase  cis hexadec 4 enoyl CoA, encoded by PP_1893.
- S 3 hydroxy 9Z 12Z octadecedienyl CoA <-> Trans cis cis octadeca 2 9 12 trienoyl CoA + H2O in the cytosol. 3 hydroxyacyl CoA dehydratase  3 hydroxy  9Z 12Z  octadec dienyl CoA, encoded by PP_2136 or PP_2217.
- FAD + Linoleic coenzyme A <-> FADH2 + Trans cis cis octadeca 2 9 12 trienoyl CoA in the cytosol. Acyl CoA dehydrogenase  linoleic coenzyme A, encoded by PP_1893.
- 3-hydroxy-(7Z,10Z)-hexadecadienoyl-CoA <-> H2O + Trans cis cis hexadeca 2 7 10 trienoyl CoA in the cytosol. 3 hydroxyacyl CoA dehydratase  3 hydroxy  7Z 10Z  hexadec dienyl CoA, encoded by PP_2136 or PP_2217.
- FAD + Cis cis hexadec 7 10 dienoyl CoA <-> FADH2 + Trans cis cis hexadeca 2 7 10 trienoyl CoA in the cytosol. Acyl CoA dehydrogenase  cis cis hexadec 7 10 dienoyl CoA, encoded by PP_1893.
- S 3 hydroxy 5Z 8Z tetradecedienyl CoA <-> H2O + Trans cis cis tetradec 2 5 8 trienoyl CoA in the cytosol. 3 hydroxyacyl CoA dehydratase  3 hydroxy  5Z 8Z  tetradec dienyl CoA, encoded by PP_2136 or PP_2217.
- FAD + Cis cis tetradec 5 8 dienoyl CoA <-> FADH2 + Trans cis cis tetradec 2 5 8 trienoyl CoA in the cytosol. Acyl CoA dehydrogenase  cis cis tetradec 5 8 dienoyl CoA, encoded by PP_1893.
- S 3 hydroxy 6Z dodedecenyl CoA <-> Trans cis dodedec 2 6 dienoyl CoA + H2O in the cytosol. 3 hydroxyacyl CoA dehydratase  3 hydroxy  6Z  dodedecenyl CoA, encoded by PP_2136 or PP_2217.
- 3 Hydroxy 4Z decenoyl CoA <-> 2 trans 4 cis decadienoyl CoA + H2O in the cytosol. 3 hydroxyacyl CoA dehydratase  3 hydroxy  4Z  decenyl CoA, encoded by PP_2136 or PP_2217.
- 2 trans 4 cis decadienoyl CoA + H+ + NADPH -> Trans-Dec-2-enoyl-CoA + NADP+ in the cytosol. 2 4 dienoyl CoA reductase, encoded by PP_2008.
- 4 cis decenoyl CoA + FAD <-> 2 trans 4 cis decadienoyl CoA + FADH2 in the cytosol. Acyl CoA dehydrogenase  4 cis decenoyl CoA, encoded by PP_1893.
- ATP + CoA + Decanoate (n-C10:0) -> AMP + Decanoyl-CoA (n-C10:0CoA) + Diphosphate in the cytosol. Butyrate Coenzyme A Ligase, encoded by PP_4549 or PP_4550.
- ATP + CoA + Dodecanoate (n-C12:0) -> AMP + Dodecanoyl-CoA (n-C12:0CoA) + Diphosphate in the cytosol. Long-Chain-Fatty-Acid Coenzyme A Ligase, encoded by PP_4549 or PP_4550.
- ATP + CoA + Tetradecenoate (n-C14:1) -> AMP + Diphosphate + Tetradecenoyl-CoA (n-C14:1CoA) in the cytosol. Fatty acid  CoA ligase  tetradecenoate (EC 6.2.1.3), encoded by PP_4549 or PP_4550.
- ATP [cytosol] + CoA [cytosol] + H+ [periplasm] + Vaccenic acid [periplasm] -> AMP [cytosol] + H+ [cytosol] + Diphosphate [cytosol] + Vaccenyl coenzyme A [cytosol]. Fatty acid CoA ligase  octadecenoate transport via vectoral Co A coupling, encoded by PP_4549 or PP_4550 or PP_2213.
- H2O + Vaccenyl coenzyme A -> CoA + H+ + Vaccenic acid in the cytosol. Palmitoyl Coenzyme A Hydrolase, encoded by PP_4762.
- ATP [cytosol] + CoA [cytosol] + H+ [periplasm] + Petroselaidic acid [periplasm] -> AMP [cytosol] + H+ [cytosol] + Diphosphate [cytosol] + Petroselenic coenzyme A [cytosol]. Fatty acid CoA ligase  petroselenic acid transport via vectoral Co A coupling, encoded by PP_4549 or PP_4550 or PP_2213.
- ATP [cytosol] + CoA [cytosol] + H+ [periplasm] + Linoleic acid (all cis C18:2) n-6 [periplasm] -> AMP [cytosol] + H+ [cytosol] + Linoleic coenzyme A [cytosol] + Diphosphate [cytosol]. Fatty acid CoA ligase  linoleic acid transport via vectoral Co A coupling, encoded by PP_4549 or PP_4550 or PP_2213.
- H2O + Linoleic coenzyme A -> CoA + H+ + Linoleic acid (all cis C18:2) n-6 in the cytosol. Linoleoyl-CoA hydrolase (18:2(9Z,12Z)) (EC 3.1.2, 3.1.2.2), encoded by PP_4762.
- ATP + CoA + Hexanoate (n-C6:0) -> AMP + Hexanoyl-CoA (n-C6:0CoA) + Diphosphate in the cytosol. Fatty acid  CoA ligase  hexanoate, encoded by PP_4549 or PP_4550.
- ATP [cytosol] + CoA [cytosol] + H+ [periplasm] + Heptanoate [periplasm] -> AMP [cytosol] + H+ [cytosol] + Heptanoyl-COA [cytosol] + Diphosphate [cytosol]. Fatty acid  CoA ligase  heptanoate transport via vectoral Co A coupling, encoded by PP_2213 or PP_4549 or PP_4550.
- H2O + Heptanoyl-COA -> CoA + H+ + Heptanoate in the cytosol. Fatty acid CoA thioesterase  heptanoate, encoded by PP_4762.
- FAD + Heptanoyl-COA <-> FADH2 + Hep 2 enoyl CoA in the cytosol. Acyl CoA dehydrogenase  heptanoyl CoA, encoded by PP_1893.
- H2O + Hep 2 enoyl CoA <-> 3 Hydroxyheptanoyl CoA in the cytosol. 3 hydroxyacyl CoA dehydratase  3 hydroxyheptanoyl CoA, encoded by PP_2136 or PP_2217.
- 3 Hydroxyheptanoyl CoA + NAD+ -> 3 oxoheptanoyl CoA + H+ + NADH in the cytosol. 3 hydroxyacyl CoA dehydrogenase   3 oxoheptaryl CoA, encoded by PP_2136 or PP_2214.
- 3 oxoheptanoyl CoA + CoA -> Acetyl-CoA + Pentanoyl-CoA in the cytosol. Acetyl CoA C acyltransferase  3 oxoheptaryl CoA, encoded by PP_2137 or PP_2215.
- H2O + Pentanoyl-CoA -> CoA + H+ + Pentanoate in the cytosol. Fatty acid CoA thioesterase  pentanoate, encoded by PP_4762.
- ATP + CoA + Pentanoate -> AMP + Diphosphate + Pentanoyl-CoA in the cytosol. Fatty acid  CoA ligase  pentanoate, encoded by PP_4549 or PP_4550.
- ATP [cytosol] + CoA [cytosol] + H+ [periplasm] + Nonanoate [periplasm] -> AMP [cytosol] + H+ [cytosol] + Nonanoyl CoA [cytosol] + Diphosphate [cytosol]. Fatty acid  CoA ligase  nonanoic acid transport via vectoral Co A coupling, encoded by PP_2213 or PP_4549 or PP_4550.
- H2O + Nonanoyl CoA -> CoA + H+ + Nonanoate in the cytosol. Fatty acid CoA thioesterase  nonanoate, encoded by PP_4762.
- ATP + CoA + Nonanoate -> AMP + Nonanoyl CoA + Diphosphate in the cytosol. Fatty acid  CoA ligase  nonanoic acid, encoded by PP_4549 or PP_4550.
- FAD + Nonanoyl CoA <-> FADH2 + Nona 2 enoyl CoA in the cytosol. Acyl CoA dehydrogenase  nonanoyl CoA, encoded by PP_1893.
- H2O + Nona 2 enoyl CoA <-> 3 Hydroxynonanoyl CoA in the cytosol. 3 hydroxyacyl CoA dehydratase  3 hydroxynonanoyl CoA, encoded by PP_2217 or PP_2136.
- 3 Hydroxynonanoyl CoA + NAD+ -> 3 Oxononanoyl CoA + H+ + NADH in the cytosol. 3 hydroxyacyl CoA dehydrogenase  3 oxononaryl CoA, encoded by PP_2136 or PP_2214.
- 3 Oxononanoyl CoA + CoA -> Acetyl-CoA + Heptanoyl-COA in the cytosol. Acetyl CoA C acyltransferase  3 oxononaryl CoA, encoded by PP_2137 or PP_2215.
- ATP [cytosol] + CoA [cytosol] + H+ [periplasm] + 10 Phenyldecanoic acid [periplasm] -> AMP [cytosol] + H+ [cytosol] + Phenyl Decanoyl CoA Phe C100CoA [cytosol] + Diphosphate [cytosol]. Fatty acid  CoA ligase  Phenyl decanoate transport via vectoral Co A coupling, encoded by PP_4549 or PP_4550 or PP_2213.
- FAD + Phenyl Decanoyl CoA Phe C100CoA <-> FADH2 + Phenyl deca 2 enoyl CoA in the cytosol. Acyl CoA dehydrogenase  Phenyldecanoyl CoA, encoded by PP_1893 or PP_0368.
- H2O + Phenyl deca 2 enoyl CoA <-> 3 Hydroxyphenyldecanoyl CoA in the cytosol. 3 hydroxyacyl CoA dehydratase  3 hydroxyphenyldecanoyl CoA, encoded by PP_2136 or PP_2217.
- 3 Hydroxyphenyldecanoyl CoA + NAD+ -> 3 Oxophenyldecanoyl CoA + H+ + NADH in the cytosol. 3 hydroxyacyl CoA dehydrogenase  3 oxophenydecanoyl CoA, encoded by PP_2136.
- 3 Oxophenyldecanoyl CoA + CoA -> Acetyl-CoA + Phenyl Octanoyl CoA Phe C80CoA in the cytosol. Acetyl CoA C acyltransferase  3 oxophenyldecanoyl CoA, encoded by PP_2137.
- FAD + Phenyl Octanoyl CoA Phe C80CoA <-> FADH2 + Phenyl octa 2 enoyl CoA in the cytosol. Acyl CoA dehydrogenase  Phenyloctanoyl CoA, encoded by PP_1893 or PP_0368.
- H2O + Phenyl octa 2 enoyl CoA <-> 3 Hydroxyphenyloctanoyl CoA in the cytosol. 3 hydroxyacyl CoA dehydratase  3 hydroxyphenyloctanoyl CoA, encoded by PP_2217 or PP_2136.
- 3 Hydroxyphenyloctanoyl CoA + NAD+ -> 3 Oxophenyloctanoyl CoA + H+ + NADH in the cytosol. 3 hydroxyacyl CoA dehydrogenase  3 oxophenyoctanoyl CoA, encoded by PP_2136.
- 3 Oxophenyloctanoyl CoA + CoA -> Acetyl-CoA + Phenyl Hexanoyl CoA Phe C160CoA in the cytosol. Acetyl CoA C acyltransferase  3 oxophenyloctanoyl CoA, encoded by PP_2137.
- FAD + Phenyl Hexanoyl CoA Phe C160CoA <-> FADH2 + Phenyl hexa 2 enoyl CoA in the cytosol. Acyl CoA dehydrogenase  Phenylhexanoyl CoA, encoded by PP_1893 or PP_0368.
- H2O + Phenyl hexa 2 enoyl CoA <-> 3 Hydroxyphenylhexanoyl CoA in the cytosol. 3 hydroxyacyl CoA dehydratase  3 hydroxyphenylhexanoyl CoA, encoded by PP_2217 or PP_2136.
- 3 Hydroxyphenylhexanoyl CoA + NAD+ -> 3 Oxophenylhexanoyl CoA + H+ + NADH in the cytosol. 3 hydroxyacyl CoA dehydrogenase  3 oxophenyhexanoyl CoA, encoded by PP_2136.
- 3 Oxophenylhexanoyl CoA + CoA -> Acetyl-CoA + 4 Phenyl butyryl CoA Phe C4CoA in the cytosol. Acetyl CoA C acyltransferase  3 oxophenylhexanoyl CoA, encoded by PP_2137.
- FAD + 4 Phenyl butyryl CoA Phe C4CoA <-> FADH2 + 4 Phenyl but 2 enoyl CoA in the cytosol. Acyl CoA dehydrogenase  Phenylbutyryl CoA, encoded by PP_1893 or PP_0368.
- H2O + 4 Phenyl but 2 enoyl CoA <-> 3 Hydroxyphenylbutanoyl CoA in the cytosol. 3 hydroxyacyl CoA dehydratase  3 hydroxyphenylbutyryl CoA, encoded by PP_2217 or PP_2136.
- 3 Hydroxyphenylbutanoyl CoA + NAD+ -> 3 Oxophenylbutanoyl CoA + H+ + NADH in the cytosol. 3 hydroxyacyl CoA dehydrogenase  3 oxophenybutyryl CoA, encoded by PP_2136.
- 3 Oxophenylbutanoyl CoA + CoA -> Acetyl-CoA + Phenylacetyl-CoA in the cytosol. Acetyl CoA C acyltransferase  3 oxophenylbutyryl CoA, encoded by PP_2137.
- ATP [cytosol] + CoA [cytosol] + H+ [periplasm] + 5 phenylvaleric acid [periplasm] -> AMP [cytosol] + H+ [cytosol] + Diphosphate [cytosol] + Phenyl Pentanoyl CoA Phe C50CoA [cytosol]. Fatty acid  CoA ligase  Phenyl pentanoate transport via vectoral Co A coupling, encoded by PP_4549 or PP_4550 or PP_2213.
- FAD + Phenyl Pentanoyl CoA Phe C50CoA <-> FADH2 + Phenyl pent 2 enoyl CoA in the cytosol. Acyl CoA dehydrogenase  Phenylpentanoyl CoA, encoded by PP_1893 or PP_0368.
- H2O + Phenyl pent 2 enoyl CoA <-> 3 Hydroxyphenylpentanoyl CoA in the cytosol. 3 hydroxyacyl CoA dehydratase  3 hydroxyphenylpentanoyl CoA, encoded by PP_2136 or PP_2217.
- 3 Hydroxyphenylpentanoyl CoA + NAD+ -> 3 Oxophenylpentanoyl CoA + H+ + NADH in the cytosol. 3 hydroxyacyl CoA dehydrogenase  3 oxophenypentanoyl CoA, encoded by PP_2136.
- 3 Oxophenylpentanoyl CoA + CoA -> Acetyl-CoA + 3 Phenyl propionyl CoA Phe C30 CoA in the cytosol. Acetyl CoA C acyltransferase  3 oxophenylpentaoyl CoA, encoded by PP_2137.
- FAD + 3 Phenyl propionyl CoA Phe C30 CoA <-> Cinnamoyl CoA + FADH2 in the cytosol. Acyl CoA dehydrogenase  Phenylpropionyl CoA, encoded by PP_1893 or PP_0368.
- Cinnamoyl CoA + H2O -> Trans-Cinnamate + CoA + H+ in the cytosol. Cinnamoyl CoA Hydrolase, no gene assigned.
- ATP [cytosol] + CoA [cytosol] + H+ [periplasm] + 6 Phenylhexanoic acid [periplasm] -> AMP [cytosol] + H+ [cytosol] + Phenyl Hexanoyl CoA Phe C160CoA [cytosol] + Diphosphate [cytosol]. Fatty acid  CoA ligase  Phenyl hexanoate transport via vectoral Co A coupling, encoded by PP_4549 or PP_4550 or PP_2213.
- ATP [cytosol] + CoA [cytosol] + H+ [periplasm] + 7 Phenylheptanoic acid [periplasm] -> AMP [cytosol] + H+ [cytosol] + Phenyl Heptanoyl CoA Phe C70CoA [cytosol] + Diphosphate [cytosol]. Fatty acid  CoA ligase  Phenyl heptanoate transport via vectoral Co A coupling, encoded by PP_4549 or PP_4550 or PP_2213.
- FAD + Phenyl Heptanoyl CoA Phe C70CoA <-> FADH2 + Phenyl hepta 2 enoyl CoA in the cytosol. Acyl CoA dehydrogenase  Phenylheptanoyl CoA, encoded by PP_1893 or PP_0368.
- H2O + Phenyl hepta 2 enoyl CoA <-> 3 Hydroxyphenylheptanoyl CoA in the cytosol. 3 hydroxyacyl CoA dehydratase  3 hydroxyphenylheptanoyl CoA, encoded by PP_2136 or PP_2217.
- 3 Hydroxyphenylheptanoyl CoA + NAD+ -> 3 Oxophenylheptanoyl CoA + H+ + NADH in the cytosol. 3 hydroxyacyl CoA dehydrogenase  3 oxophenyheptanoyl CoA, encoded by PP_2136.
- 3 Oxophenylheptanoyl CoA + CoA -> Acetyl-CoA + Phenyl Pentanoyl CoA Phe C50CoA in the cytosol. Acetyl CoA C acyltransferase  3 oxophenylheptanoyl CoA, encoded by PP_2137.
- ATP [cytosol] + CoA [cytosol] + H+ [periplasm] + 8 Phenyloctanoic acid [periplasm] -> AMP [cytosol] + H+ [cytosol] + Phenyl Octanoyl CoA Phe C80CoA [cytosol] + Diphosphate [cytosol]. Fatty acid  CoA ligase  Phenyl octanoate transport via vectoral Co A coupling, encoded by PP_4549 or PP_4550 or PP_2213.
- ATP [cytosol] + CoA [cytosol] + H+ [periplasm] + 9 Phenylnonanoic acid [periplasm] -> AMP [cytosol] + H+ [cytosol] + Phenyl nonanoyl CoA Phe C90CoA [cytosol] + Diphosphate [cytosol]. Fatty acid  CoA ligase  Phenyl nonanoate transport via vectoral Co A coupling, encoded by PP_4549 or PP_4550 or PP_2213.
- FAD + Phenyl nonanoyl CoA Phe C90CoA <-> FADH2 + Phenyl nona 2 enoyl CoA in the cytosol. Acyl CoA dehydrogenase  Phenylnonanoyl CoA, encoded by PP_1893 or PP_0368.
- H2O + Phenyl nona 2 enoyl CoA <-> 3 Hydroxyphenylnonanoyl CoA in the cytosol. 3 hydroxyacyl CoA dehydratase  3 hydroxyphenylnonanoyl CoA, encoded by PP_2217 or PP_2136.
- 3 Hydroxyphenylnonanoyl CoA + NAD+ -> 3 Oxophenylnonanoyl CoA + H+ + NADH in the cytosol. 3 hydroxyacyl CoA dehydrogenase  3 oxophenynonanoyl CoA, encoded by PP_2136.
- 3 Oxophenylnonanoyl CoA + CoA -> Acetyl-CoA + Phenyl Heptanoyl CoA Phe C70CoA in the cytosol. Acetyl CoA C acyltransferase  3 oxophenylnonanoyl CoA, encoded by PP_2137.
- 6 acetylthiohexanoic acid [periplasm] + ATP [cytosol] + CoA [cytosol] + H+ [periplasm] -> 6 Acetylthiohexanoyl CoA [cytosol] + AMP [cytosol] + H+ [cytosol] + Diphosphate [cytosol]. Fatty acid  CoA ligase  6 acetylthiohexanoate transport via vectoral Co A coupling, encoded by PP_4549 or PP_4550 or PP_2213.
- 6 Acetylthiohexanoyl CoA + FAD <-> 6 acetylthiohex 2 enoyl CoA + FADH2 in the cytosol. Acyl CoA dehydrogenase  6 acetylthiohexanoyl CoA, encoded by PP_1893.
- 6 acetylthiohex 2 enoyl CoA + H2O <-> 3 Hydroxy 6 acetylthiohexanoyl CoA in the cytosol. 3 hydroxyacyl CoA dehydratase  3 hydroxy 6 acetylthiohexanoyl CoA, encoded by PP_2217 or PP_2136.
- 3 Hydroxy 6 acetylthiohexanoyl CoA + NAD+ -> 3 Oxo 6 acetylthiohexanoyl CoA + H+ + NADH in the cytosol. 3 hydroxyacyl CoA dehydrogenase  3 oxo 6acetylthiohexanoyl CoA, encoded by PP_2136 or PP_2214.
- 3 Oxo 6 acetylthiohexanoyl CoA + CoA -> 4 Acetylthiobutanoyl CoA + Acetyl-CoA in the cytosol. Acetyl CoA C acyltransferase  3 oxo 6 acetylthiohexanoyl CoA, encoded by PP_2215 or PP_2137.
- 4 Acetylthiobutanoyl CoA + FAD <-> 4 acetylthiobut 2 enoyl CoA + FADH2 in the cytosol. Acyl CoA dehydrogenase  4 acetylthiobutanoyl CoA, encoded by PP_1893.
- 4 acetylthiobut 2 enoyl CoA + H2O <-> 3 Hydroxy 4 acetylthiobutanyl CoA in the cytosol. 3 hydroxyacyl CoA dehydratase  3 hydroxy 4 acetylthiobutanoyl CoA, encoded by PP_2136 or PP_2217.
- 3 hydroxy 11Z octadecenyl CoA + NAD+ -> 3 oxo 11Z octadecenyl CoA + H+ + NADH in the cytosol. 3 hydroxyacyl CoA dehydrogenase  3 oxo  11Z  octadecenyl CoA, encoded by PP_2214 or PP_2136.
- 3 oxo 11Z octadecenyl CoA + CoA -> Acetyl-CoA + Hexadecenoyl-CoA (n-C16:1CoA) in the cytosol. Acetyl CoA C acyltransferase  cis hexadec 9 enoyl CoA, encoded by PP_2137 or PP_2215.
- S 3 hydroxy 9Z hexadecenyl CoA + NAD+ -> 3 oxo 9Z hexadecenyl CoA + H+ + NADH in the cytosol. 3 hydroxyacyl CoA dehydrogenase  3 oxo  9Z  hexadecenyl CoA, encoded by PP_2214 or PP_2136.
- 3 oxo 9Z hexadecenyl CoA + CoA -> Acetyl-CoA + Tetradecenoyl-CoA (n-C14:1CoA) in the cytosol. Acetyl CoA C acyltransferase  cis tetradec 7 enoyl CoA, encoded by PP_2137 or PP_2215.
- S 3 hydroxy 7Z tetradecenyl CoA + NAD+ -> 3 oxo 7Z tetradecenyl CoA + H+ + NADH in the cytosol. 3 hydroxyacyl CoA dehydrogenase  3 oxo  7Z  tetradecenyl CoA, encoded by PP_2214 or PP_2136.
- 3 oxo 7Z tetradecenyl CoA + CoA -> Acetyl-CoA + Cis dodedec 5 enoyl CoA in the cytosol. Acetyl CoA C acyltransferase  cis dodedec 5 enoyl CoA  C121d5, encoded by PP_2137 or PP_2215.
- S 3 hydroxy 5Z dodedecenyl CoA + NAD+ -> 3 oxo 5Z dodedecenyl CoA + H+ + NADH in the cytosol. 3 hydroxyacyl CoA dehydrogenase  3 oxo  5Z  dodedecenyl CoA, encoded by PP_2214 or PP_2136.
- 3 oxo 5Z dodedecenyl CoA + CoA -> Acetyl-CoA + 1-decanoyl-CoA in the cytosol. Acetyl CoA C acyltransferase  cis dec 3 enoyl CoA  C101d3, encoded by PP_2215 or PP_2137.
- 1-decanoyl-CoA -> Trans-Dec-2-enoyl-CoA in the cytosol. Decenyl coa cis trans isomerization  cis dec 3 enoyl CoA, encoded by PP_2136.
- S 3 hydroxy 9Z octadecenyl CoA + NAD+ -> 3 oxo 9Z octadecenyl CoA + H+ + NADH in the cytosol. 3 hydroxyacyl CoA dehydrogenase  3 oxo  9Z  octadecenyl CoA, encoded by PP_2214 or PP_2136.
- 3 oxo 9Z octadecenyl CoA + CoA -> Acetyl-CoA + Cis hexadec 7 enoyl CoA in the cytosol. Acetyl CoA C acyltransferase  cis hexadec 7 enoyl CoA, encoded by PP_2137 or PP_2215.
- S 3 hydroxy 7Z hexadecenyl CoA + NAD+ -> 3 oxo 7Z hexadecenyl CoA + H+ + NADH in the cytosol. 3 hydroxyacyl CoA dehydrogenase  3 oxo  7Z  hexadecenyl CoA, encoded by PP_2214 or PP_2136.
- 3 oxo 7Z hexadecenyl CoA + CoA -> Acetyl-CoA + Cis tetradec 5 enoyl CoATetradecenoyl CoA n C141d5CoA in the cytosol. Acetyl CoA C acyltransferase  cis tetradec 5 enoyl CoA, encoded by PP_2137 or PP_2215.
- 3-hydroxy-(5Z)-dodecenoyl-CoA + NAD+ -> 3 oxo 5Z tetradecenyl CoA + H+ + NADH in the cytosol. 3 hydroxyacyl CoA dehydrogenase  3 oxo  5Z  tetradecenyl CoA, encoded by PP_2214 or PP_2136.
- 3 oxo 5Z tetradecenyl CoA + CoA -> Acetyl-CoA + Cis dodedec 3 enoyl CoAdodedecenoyl CoA n C121d3CoA in the cytosol. Acetyl CoA C acyltransferase  cis dodedec 3 enoyl CoA  C121d3, encoded by PP_2137 or PP_2215.
- Cis dodedec 3 enoyl CoAdodedecenoyl CoA n C121d3CoA -> Trans-Dodec-2-enoyl-CoA in the cytosol. Dodecenyl coa cis trans isomerization  cis dodec 3 enoyl CoA, encoded by PP_2136.
- S 3 hydroxy 6Z octadecenyl CoA + NAD+ -> 3 oxo 6Z octadecenyl CoA + H+ + NADH in the cytosol. 3 hydroxyacyl CoA dehydrogenase  3 oxo  6Z  octadecenyl CoA, encoded by PP_2214 or PP_2136.
- 3 oxo 6Z octadecenyl CoA + CoA -> Acetyl-CoA + Cis hexadec 4 enoyl CoA in the cytosol. Acetyl CoA C acyltransferase  cis hexadec 4 enoyl CoA, encoded by PP_2137 or PP_2215.
- S 3 hydroxy 4Z hexadecenyl CoA + NAD+ -> 3 oxo 4Z hexadecenyl CoA + H+ + NADH in the cytosol. 3 hydroxyacyl CoA dehydrogenase  3 oxo  4Z  hexadecenyl CoA, encoded by PP_2214 or PP_2136.
- 3 oxo 4Z hexadecenyl CoA + CoA -> Acetyl-CoA + Cis tetradec 2 enoyl CoATetradecenoyl CoA n C141 2Z CoA in the cytosol. Acetyl CoA C acyltransferase  cis tetradec 2 enoyl CoA, encoded by PP_2137 or PP_2215.
- Cis tetradec 2 enoyl CoATetradecenoyl CoA n C141 2Z CoA <-> Trans-Tetradec-2-enoyl-CoA in the cytosol. Cis trans enoyl CoA isomerase  cis tetradec 2 enoyl CoA, no gene assigned.
- S 3 hydroxy 9Z 12Z octadecedienyl CoA + NAD+ -> 3 oxo 9Z 12Z octadec dienyl CoA + H+ + NADH in the cytosol. 3 hydroxyacyl CoA dehydrogenase  3 oxo  9Z 12Z  octadec dienyl CoA, encoded by PP_2214 or PP_2136.
- 3 oxo 9Z 12Z octadec dienyl CoA + CoA -> Acetyl-CoA + Cis cis hexadec 7 10 dienoyl CoA in the cytosol. Acetyl CoA C acyltransferase  cis cis hexadec 7 10 dienoyl CoA, encoded by PP_2137 or PP_2215.
- 3-hydroxy-(7Z,10Z)-hexadecadienoyl-CoA + NAD+ -> 3-oxo-(7Z,10Z)-hexadecadienoyl-CoA + H+ + NADH in the cytosol. 3 hydroxyacyl CoA dehydrogenase  3 oxo  7Z 10Z  hexadec dienyl CoA, encoded by PP_2214 or PP_2136.
- 3-oxo-(7Z,10Z)-hexadecadienoyl-CoA + CoA -> Acetyl-CoA + Cis cis tetradec 5 8 dienoyl CoA in the cytosol. Acetyl CoA C acyltransferase  cis cis tetradec 5 8 dienoyl CoA, encoded by PP_2137 or PP_2215.
- S 3 hydroxy 5Z 8Z tetradecedienyl CoA + NAD+ -> 3 oxo 5Z 8Z tetradec dienyl CoA + H+ + NADH in the cytosol. 3 hydroxyacyl CoA dehydrogenase  3 oxo  5Z 8Z  tetradec dienyl CoA, encoded by PP_2214 or PP_2136.
- 3 oxo 5Z 8Z tetradec dienyl CoA + CoA -> Acetyl-CoA + Cis cis dodedec 3 6 dienoyl CoA in the cytosol. Acetyl CoA C acyltransferase  cis cis dodedec 3 6 dienoyl CoA, encoded by PP_2137 or PP_2215.
- Cis cis dodedec 3 6 dienoyl CoA -> Trans cis dodedec 2 6 dienoyl CoA in the cytosol. Cis trans isomerization  cis trans isomerization  3Z 6Z dodec dienoyl CoA, encoded by PP_2136.
- S 3 hydroxy 6Z dodedecenyl CoA + NAD+ -> 3 oxo 6Z dodedecenyl CoA + H+ + NADH in the cytosol. 3 hydroxyacyl CoA dehydrogenase  3 oxo  6Z  dodedecenyl CoA, encoded by PP_2214 or PP_2136.
- 3 oxo 6Z dodedecenyl CoA + CoA -> Acetyl-CoA + 4 cis decenoyl CoA in the cytosol. Acetyl CoA C acyltransferase  4 cis decenoyl CoA, encoded by PP_2137 or PP_2215.
- 3 Hydroxy 4Z decenoyl CoA + NAD+ -> 3 oxo 4Z decenoyl CoA + H+ + NADH in the cytosol. 3 hydroxyacyl CoA dehydrogenase  3 oxo  4Z  decenyl CoA, encoded by PP_2214 or PP_2136.
- H2O + Triacylglycerol hexadecanoate -> 1,2-Diacyl-sn-glycerol (dihexadecanoyl, n-C16:0) + H+ + Hexadecanoate (n-C16:0) in the extracellular space. Triacylglycerol lipase  extracellular hexadecanoate, encoded by PP_4854.
- 1,2-Diacyl-sn-glycerol (dihexadecanoyl, n-C16:0) + H2O -> 1 Acyl sn glycerol hexadecanoate + H+ + Hexadecanoate (n-C16:0) in the extracellular space. Diacyl sn glycerol lipase  extracellular hexadecanoate, encoded by PP_4854.
- 1 Acyl sn glycerol hexadecanoate + H2O -> H+ + Glycerol + Hexadecanoate (n-C16:0) in the extracellular space. Acylglycerol lipase  extracellular hexadecanoate, encoded by PP_4854.
- H2O + Triacylglycerol octadecanoate -> 1,2-Diacyl-sn-glycerol (dioctadecanoyl, n-C18:0) + H+ + Octadecanoate (n-C18:0) in the extracellular space. Triacylglycerol lipase  extracellular octadecanoate, encoded by PP_4854.
- 1,2-Diacyl-sn-glycerol (dioctadecanoyl, n-C18:0) + H2O -> 1 Acyl sn glycerol octadecanoate + H+ + Octadecanoate (n-C18:0) in the extracellular space. Diacyl sn glycerol lipase  extracellular octadecanoate, encoded by PP_4854.
- 1 Acyl sn glycerol octadecanoate + H2O -> H+ + Glycerol + Octadecanoate (n-C18:0) in the extracellular space. Acylglycerol lipase  extracellular octadecanoate, encoded by PP_4854.
- H2O + Triacylglycerol nC181d9 -> 1 2 Diacyl sn glycerol nC181d9 + H+ + Octadecenoate (n-C18:1) in the extracellular space. Triacylglycerol lipase  extracellular nC181d9, encoded by PP_4854.
- 1 2 Diacyl sn glycerol nC181d9 + H2O -> 1 Acyl sn glycerol nC181d9 + H+ + Octadecenoate (n-C18:1) in the extracellular space. Diacyl sn glycerol lipase  extracellular nC181d9, encoded by PP_4854.
- 1 Acyl sn glycerol nC181d9 + H2O -> H+ + Glycerol + Octadecenoate (n-C18:1) in the extracellular space. Acylglycerol lipase  extracellular nC181d9, encoded by PP_4854.
- H2O + Triacylglycerol nC182d9d12 -> 1 2 Diacyl sn glycerol nC182d9d12 + H+ + Linoleic acid (all cis C18:2) n-6 in the extracellular space. Triacylglycerol lipase  extracellular nC181d9d12, encoded by PP_4854.
- 1 2 Diacyl sn glycerol nC182d9d12 + H2O -> 1 Acyl sn glycerol nC182d9d12 + H+ + Linoleic acid (all cis C18:2) n-6 in the extracellular space. Diacyl sn glycerol lipase  extracellular nC181d9d12, encoded by PP_4854.
- 1 Acyl sn glycerol nC182d9d12 + H2O -> H+ + Glycerol + Linoleic acid (all cis C18:2) n-6 in the extracellular space. Acylglycerol lipase  extracellular nC181d9d12, encoded by PP_4854.
- 3-Hydroxypentoyl-CoA + NADP+ -> H+ + NADPH + 3 Oxopentanoyl CoA in the cytosol. 3R 3 Hydroxypentanoyl CoA reductase, encoded by PP_2136.
- CoA + 3 Oxopentanoyl CoA -> Acetyl-CoA + Propanoyl-CoA in the cytosol. 3 Oxopentanoyl CoA thiolase, encoded by PP_2137.